UMP biosynthesis I in an organism or community that the file does not name
Subsystem of GCA_000742135.1 (dienerlab/2026_strain_course), a genome-scale metabolic model of an organism or community that the file does not name. It holds 11 reactions and 8 genes.

reaction | equation | compartment | EC | gene rule | PMID
hydrogen-carbonate:L-glutamine amido-ligase (ADP-forming, carbamate-phosphorylating) | H2O + 2 ATP + L-Glutamine + H2CO3 → Phosphate + 2 H+ + 2 ADP + L-Glutamate + Carbamoylphosphate | cytosol | 6.3.5.5 | KN046818_1_497 and KN046818_1_498 | -
Carbamoyl-phosphate:L-aspartate carbamoyltransferase | Carbamoylphosphate + L-Aspartate ⇌ Phosphate + H+ + N-Carbamoyl-L-aspartate | cytosol | 2.1.3.2 | KN046818_1_97 or KN046818_1_98 | -
(S)-Dihydroorotate amidohydrolase | H2O + S-Dihydroorotate ⇌ H+ + N-Carbamoyl-L-aspartate | cytosol | 3.5.2.3 | KN046818_1_1543 | -
rxn07456 | NH3 + 2 ATP + H2CO3 → Phosphate + 2 H+ + 2 ADP + Carbamoylphosphate | cytosol | 6.3.5.5 | KN046818_1_497 and KN046818_1_498 | -
(S)-dihydroorotate:quinone oxidoreductase | S-Dihydroorotate + Ubiquinone-8 → Orotate + Ubiquinol-8 | cytosol | 1.3.5.2 | KN046818_1_1449 | -
Orotidine-5'-phosphate:diphosphate phospho-alpha-D-ribosyl-transferase | PRPP + Orotate → PPi + H+ + Orotidylic acid | cytosol | 2.4.2.10 | KN046818_1_4486 | -
orotidine-5'-phosphate carboxy-lyase (UMP-forming) | H+ + Orotidylic acid → CO2 + UMP | cytosol | 4.1.1.23 | KN046818_1_1799 | -
5-fluorouridine monophosphate:diphosphate phospho-alpha-D-ribosyl-transferase | PRPP + 5-FU → PPi + 5-Fluorouridine monophosphate | cytosol | 2.4.2.10 | KN046818_1_4486 | -
dihydroorotate dehydrogenase | S-Dihydroorotate + Menaquinone 7 → Orotate + mql7 | cytosol | 1.3.5.2 | KN046818_1_1449 | -
dihydroorotate dehydrogenase | S-Dihydroorotate + methylmenaquinone 7 → Orotate + methymenaquinol 7 | cytosol | 1.3.5.2 | KN046818_1_1449 | -
(S)-dihydroorotate:quinone oxidoreductase | S-Dihydroorotate + Chinone → Orotate + Quinol | cytosol | 1.3.5.2 | KN046818_1_1449 | -

Genes: KN046818_1_497, KN046818_1_498, KN046818_1_1799, KN046818_1_97, KN046818_1_98, KN046818_1_4486, KN046818_1_1543, KN046818_1_1449